Cardiolipin Biosynthesis CL(8:0/11:0/a-15:0/25:0) (SMP0669118)

Organism: Rattus norvegicus
Category: Metabolite Pathway / Metabolic
Propagated by homology from SMP0227751

Summary:
Cardiolipin (CL) is an important component of the inner mitochondrial membrane where it constitutes about 20% of the total lipid composition. It is essential for the optimal function of numerous enzymes that are involved in mitochondrial energy metabolism (Wikipedia). Cardiolipin biosynthesis occurs mainly in the mitochondria, but there also exists an alternative synthesis route for CDP-diacylglycerol that takes place in the endoplasmic reticulum. This second route may supplement this pathway. All membrane-localized enzymes are coloured dark green in the image. First, dihydroxyacetone phosphate (or glycerone phosphate) from glycolysis is used by the cytosolic enzyme glycerol-3-phosphate dehydrogenase [NAD(+)] to synthesize sn-glycerol 3-phosphate. Second, the mitochondrial outer membrane enzyme glycerol-3-phosphate acyltransferase esterifies an acyl-group to the sn-1 position of sn-glycerol 3-phosphate to form 1-acyl-sn-glycerol 3-phosphate (lysophosphatidic acid or LPA). Third, the enzyme 1-acyl-sn-glycerol-3-phosphate acyltransferase converts LPA into phosphatidic acid (PA or 1,2-diacyl-sn-glycerol 3-phosphate) by esterifying an acyl-group to the sn-2 position of the glycerol backbone. PA is then transferred to the inner mitochondrial membrane to continue cardiolipin synthesis. Fourth, magnesium-dependent phosphatidate cytidylyltransferase catalyzes the conversion of PA into CDP-diacylglycerol. Fifth, CDP-diacylglycerol--glycerol-3-phosphate 3-phosphatidyltransferase synthesizes phosphatidylglycerophosphate (PGP). Sixth, phosphatidylglycerophosphatase and protein-tyrosine phosphatase dephosphorylates PGP to form phosphatidylglycerol (PG). Last, cardiolipin synthase catalyzes the synthesis of cardiolipin by transferring a phosphatidyl group from a second CDP-diacylglycerol to PG. It requires a divalent metal cation cofactor.

References:
PMID 15057822, PMID 22673903, PMID 15489334, PMID 15632090